PlantCoreMetabolism v1.3.0 (lisa-schoenherr/BHAC_C3_C4_model): NAD/NADHphosphorylationanddephosphorylation
Organism: an organism or community that the file does not name
4 reactions.

1. NADH-DEHYDROG-A-RXN:NADH dehydrogenase (ubiquinone), EC 1.6.5.3
   5 H+ [mitochondrion] + UBIQUINONE [mitochondrion innermembrane interacting with cristal space] + NADH [mitochondrion] → 4 H+ [mitochondrial intermembrane space] + UBIQUINOL [mitochondrion innermembrane interacting with cristal space] + NAD [mitochondrion]

2. NADH-DEHYDROG-A-RXN:NADH dehydrogenase (ubiquinone), EC 1.6.5.3
   5 H+ [mitochondrion] + UBIQUINONE [mitochondrion innermembrane interacting with inter membrane space] + NADH [mitochondrion] → 4 H+ [cytoplasm] + UBIQUINOL [mitochondrion innermembrane interacting with inter membrane space] + NAD [mitochondrion]

3. RXN-7703:NIL, EC 3.1.3.-
   NADP + 0.3 H+ + H2O → NAD + Pi  (cytoplasm)

4. NADH-KINASE-RXN:NIL, EC 2.7.1.86
   NADH + ATP → 0.85 H+ + NADPH + ADP  (cytoplasm)